Tyrosine metabolism in Helicobacter pylori B128
Subsystem of AGORA2 Helicobacter pylori B128, a genome-scale metabolic model of Helicobacter pylori B128, version 2.01. It holds 4 reactions and 3 genes.
Reactions are grouped by the subsystem they have in other AGORA2 strains.

- L-Arogenate + NAD+ <-> CO2 + NADH + L-tyrosine in the cytoplasm. Arogenate dehydrogenase (NAD+) (EC 1.3.1.43), encoded by 544406.3.1032_24.peg.
- 2-Oxoglutarate + L-tyrosine <-> 3-(4-hydroxyphenyl)pyruvate + L-glutamate in the cytoplasm. Tyrosine Transaminase (EC 2.6.1.1, 2.6.1.5, 2.6.1.57, 2.6.1.9), encoded by 544406.3.1107_10_21.peg.
- NAD+ + Prephenate -> 3-(4-hydroxyphenyl)pyruvate + CO2 + NADH in the cytoplasm. prephenate dehydrogenase (EC 1.3.1.12), encoded by 544406.3.1032_24.peg.
- NADP+ + Prephenate -> 3-(4-hydroxyphenyl)pyruvate + CO2 + NADPH in the cytoplasm. PrephenateNADP+ oxidoreductase(decarboxylating) (EC 1.3.1.13), encoded by HPB128_164g7.